One subsystem of OptFlux repository model yeast_7.6, a genome-scale metabolic model of Saccharomyces cerevisiae S288C: 2 reactions and 3 genes.
The model file names no subsystems; reactions are grouped by the subsystem or pathway that their identifiers have in BiGG, VMH, KEGG or MetaCyc, so a group may be only a fragment of its pathway.

- ATP + NADH => ADP + H+ + NADPH in the cytoplasm. NADH kinase, encoded by YEF1 [YEL041W] or UTR1 [YJR049C]. PMID 15978040.
- ATP + NADH => ADP + H+ + NADPH in the mitochondrion. NADH kinase mitochondrial, encoded by YEF1 [YEL041W] or UTR1 [YJR049C] or POS5 [YPL188W]. PMID 15978040.

Subsystem: NAD/NADH phosphorylation and dephosphorylation